Model Exported from COBRA Toolbox (emilpaulitz/PCM), a genome-scale metabolic model of Arabidopsis thaliana: subsystems with one or two reactions (part 2 of 2)

MetaCyc:4-aminobenzoate biosynthesis I
- Glutamine + H+, proton + Chorismate => Glutamate + 4-Amino-4-deoxychorismate in the chloroplast. chorismate:L-glutamine aminotransferase; 2.6.1.85, no gene assigned.
- 4-Amino-4-deoxychorismate => Pyruvate + H+, proton + 4-Aminobenzoate; p-ABA in the chloroplast. 4-amino-4-deoxychorismate pyruvate-lyase; 4.1.3.38, encoded by (AT1G24807 [At1g24807] and lcl_NC_044375.1_prot_XP_030503564.1_2391 and AT3G55870 [At3g55870] and AT5G57890 [At5g57890]) or (lcl_NC_044376.1_prot_XP_030509395.1_2293 and lcl_NC_044375.1_prot_XP_030503564.1_2391 and AT3G55870 [At3g55870] and AT5G57890 [At5g57890]) or (ASB1 [At1g25220] and lcl_NC_044375.1_prot_XP_030503564.1_2391 and AT3G55870 [At3g55870] and AT5G57890 [At5g57890]) or (AT1G24807 [At1g24807] and lcl_NC_044375.1_prot_XP_030503564.1_2391 and ASA1 [At5g05730] and AT5G57890 [At5g57890]) or (lcl_NC_044376.1_prot_XP_030509395.1_2293 and lcl_NC_044375.1_prot_XP_030503564.1_2391 and ASA1 [At5g05730] and AT5G57890 [At5g57890]) or (ASB1 [At1g25220] and lcl_NC_044375.1_prot_XP_030503564.1_2391 and ASA1 [At5g05730] and AT5G57890 [At5g57890]).

MetaCyc:tetrahydrofolate biosynthesis II
- Glutamine + H+, proton + Chorismate => Glutamate + 4-Amino-4-deoxychorismate in the chloroplast. chorismate:L-glutamine aminotransferase; 2.6.1.85, no gene assigned.
- 4-Amino-4-deoxychorismate => Pyruvate + H+, proton + 4-Aminobenzoate; p-ABA in the chloroplast. 4-amino-4-deoxychorismate pyruvate-lyase; 4.1.3.38, encoded by (AT1G24807 [At1g24807] and lcl_NC_044375.1_prot_XP_030503564.1_2391 and AT3G55870 [At3g55870] and AT5G57890 [At5g57890]) or (lcl_NC_044376.1_prot_XP_030509395.1_2293 and lcl_NC_044375.1_prot_XP_030503564.1_2391 and AT3G55870 [At3g55870] and AT5G57890 [At5g57890]) or (ASB1 [At1g25220] and lcl_NC_044375.1_prot_XP_030503564.1_2391 and AT3G55870 [At3g55870] and AT5G57890 [At5g57890]) or (AT1G24807 [At1g24807] and lcl_NC_044375.1_prot_XP_030503564.1_2391 and ASA1 [At5g05730] and AT5G57890 [At5g57890]) or (lcl_NC_044376.1_prot_XP_030509395.1_2293 and lcl_NC_044375.1_prot_XP_030503564.1_2391 and ASA1 [At5g05730] and AT5G57890 [At5g57890]) or (ASB1 [At1g25220] and lcl_NC_044375.1_prot_XP_030503564.1_2391 and ASA1 [At5g05730] and AT5G57890 [At5g57890]).

MetaCyc:trans-zeatin biosynthesis
- Adenosine 5-monophosphate + 2 H+, proton + Dimethylallyl_diphosphate => Diphosphate, Pyrophosphate + N6-Prenyladenosine 5'-phosphate in the chloroplast. 2-isopentenyl-diphosphate:AMP delta2-isopentenyltransferase (EC 2.5.1.27), no gene assigned.

MetaCyc:adenine and adenosine salvage II
- Diphosphate, Pyrophosphate + Adenosine 5-monophosphate <=> 5-Phosphoribosyl 1-pyrophosphate + Adenine in the chloroplast. AMP:diphosphate phospho-D-ribosyltransferase (EC 2.4.2.7), encoded by APT1 [At1g27450].

MetaCyc:S-methyl-5-thio-alpha-D-ribose 1-phosphate degradation I
- H2O, water + 2-Oxoglutaramate => Ammonia + alpha-Ketoglutarate, 2-Oxoglutarate + H+, proton in the chloroplast. 2-oxoglutaramate amidohydrolase (EC 3.5.1.111, 3.5.1.3), encoded by AT5G12040 [At5g12040]. Imported from aragem model, gpr from Uniprot

MetaCyc:3-(4-hydroxyphenyl)pyruvate biosynthesis
- alpha-Ketoglutarate, 2-Oxoglutarate + H+, proton + L-Tyrosine <=> Glutamate + 3-(4-Hydroxyphenyl)pyruvate in the chloroplast. L-tyrosine:2-oxoglutarate aminotransferase (EC 2.6.1.1, 2.6.1.9), encoded by ASP5 [AT4G31990] or ASP3 [AT5G11520] or HISN6B [AT1G71920] or HPA1 [AT5G10330] or AAT [AT2G22250].

MetaCyc:L-tyrosine degradation I
- alpha-Ketoglutarate, 2-Oxoglutarate + H+, proton + L-Tyrosine <=> Glutamate + 3-(4-Hydroxyphenyl)pyruvate in the chloroplast. L-tyrosine:2-oxoglutarate aminotransferase (EC 2.6.1.1, 2.6.1.9), encoded by ASP5 [AT4G31990] or ASP3 [AT5G11520] or HISN6B [AT1G71920] or HPA1 [AT5G10330] or AAT [AT2G22250].
- O2, oxygen + 3-(4-Hydroxyphenyl)pyruvate => CO2, carbon dioxide + Homogentisate in the chloroplast. 4-hydroxyphenylpyruvate:oxygen oxidoreductase (hydroxylating,decarboxylating); 1.13.11.27, encoded by PDS1 [AT1G06570].

MetaCyc:gamma-glutamyl cycle
- H2O, water + Cys-Gly => Glycine + Cysteine in the chloroplast. L-cysteinylglycine dipeptidase (EC 3.4.11.1, 3.4.11.2, 3.4.11.23, 3.4.13.-), encoded by AT4G30910 [At4g30910] or LAP2 [At4g30920]. Imported from aragem model, gpr from Uniprot

MetaCyc:glutathione degradation
- H2O, water + Cys-Gly => Glycine + Cysteine in the chloroplast. L-cysteinylglycine dipeptidase (EC 3.4.11.1, 3.4.11.2, 3.4.11.23, 3.4.13.-), encoded by AT4G30910 [At4g30910] or LAP2 [At4g30920]. Imported from aragem model, gpr from Uniprot

MetaCyc:pyrimidine salvage pathway
- Guanosine triphosphate + Uridine => Guanosine diphosphate + H+, proton + Uridine 5-phosphate in the chloroplast. GTP:uridine 5'-phosphotransferase (EC 2.7.1.48), encoded by UKL2 [At3g27190] or UK/UPRT1 [At5g40870]. Imported from aragem model, gpr from Uniprot
- Diphosphate, Pyrophosphate + Uridine 5-phosphate <=> Uracil + 5-Phosphoribosyl 1-pyrophosphate in the chloroplast. UMP:diphosphate phospho-alpha-D-ribosyltransferase (EC 2.4.2.9), encoded by UPP [At3g53900].

MetaCyc:myo-inositol biosynthesis
- D-Glucose 6-phosphate => 1D-myo-Inositol 3-phosphate in the chloroplast. 1D-myo-inositol-3-phosphate lyase (isomerizing) (EC 5.5.1.4), no gene assigned.
- H2O, water + 1D-myo-Inositol 3-phosphate => Orthophosphate + 2 H+, proton + myo-Inositol in the chloroplast. 1D-myo-inositol 3-phosphate phosphohydrolase (EC 3.1.3.25), encoded by IMPL1 [At1g31190] or IMPL2 [At4g39120]. Imported from aragem model, gpr from Uniprot

MetaCyc:guanosine deoxyribonucleotides de novo biosynthesis I
- Adenosine 5-triphosphate + H+, proton + dGDP => Adenosine 5-diphosphate + dGTP in the chloroplast. ATP:dGDP phosphotransferase (EC 2.7.4.6), encoded by NDPK3 [At4g11010] or NDPK2 [At5g63310] or AT4G23900 [At4g23900].

MetaCyc:methylglyoxal degradation I
- (R)-S-Lactoylglutathione <=> Glutathione + H+, proton + Methylglyoxal in the chloroplast. (R)-S-Lactoylglutathione methylglyoxal-lyase (isomerizing) (EC 4.4.1.5), encoded by AT1G67280 [At1g67280].

MetaCyc:methylglyoxal degradation VIII
- (R)-S-Lactoylglutathione <=> Glutathione + H+, proton + Methylglyoxal in the chloroplast. (R)-S-Lactoylglutathione methylglyoxal-lyase (isomerizing) (EC 4.4.1.5), encoded by AT1G67280 [At1g67280].

MetaCyc:glycine betaine biosynthesis III (plants)
- H2O, water + Nicotinamide adenine dinucleotide + Betaine aldehyde <=> Nicotinamide adenine dinucleotide - reduced + 2 H+, proton + Betaine in the chloroplast. p-cumic alcohol:NAD+ oxidoreductase (EC 1.2.1.8), encoded by ALDH10A8 [At1g74920]. Imported from aragem model, gpr from Uniprot

MetaCyc:hydroxymethylpyrimidine salvage
- Adenosine 5-triphosphate + H+, proton + 4-Amino-5-hydroxymethyl-2-methylpyrimidine => Adenosine 5-diphosphate + 4-Amino-2-methyl-5-(phosphooxymethyl)pyrimidine in the chloroplast. ATP:4-amino-5-hydroxymethyl-2-methylpyrimidine 5-phosphotransferase (EC 2.7.1.49), encoded by TH1 [At1g22940]. Imported from aragem model, gpr from Uniprot
- Adenosine 5-triphosphate + 4-Amino-2-methyl-5-(phosphooxymethyl)pyrimidine => Adenosine 5-diphosphate + 2 H+, proton + 4-Amino-5-hydroxymethyl-2-methylpyrimidine diphosphate in the chloroplast. ATP:4-amino-2-methyl-5-phosphomethylpyrimidine phosphotransferase (EC 2.7.4.7), encoded by A0A0B2SKQ5. Imported from aragem model, gpr from Uniprot

MetaCyc:4-amino-2-methyl-5-diphosphomethylpyrimidine biosynthesis I
- S-Adenosylmethionine + 5-Aminoimidazole ribonucleotide <=> Formate + L-Methionine + H+, proton + 5'-Deoxyadenosine + 4-Amino-2-methyl-5-(phosphooxymethyl)pyrimidine + CO in the chloroplast. 5-amino-1-(5-phospho-D-ribosyl)imidazole formate-lyase (decarboxylating, 4-amino-2-methyl-5-phosphomethylpyrimidine-forming) (EC 4.1.99.17), encoded by THIC [At2g29630].
- Adenosine 5-triphosphate + 4-Amino-2-methyl-5-(phosphooxymethyl)pyrimidine => Adenosine 5-diphosphate + 2 H+, proton + 4-Amino-5-hydroxymethyl-2-methylpyrimidine diphosphate in the chloroplast. ATP:4-amino-2-methyl-5-phosphomethylpyrimidine phosphotransferase (EC 2.7.4.7), encoded by A0A0B2SKQ5. Imported from aragem model, gpr from Uniprot

MetaCyc:selenate reduction
- Adenosine 5-triphosphate + H+, proton + Selenate => Diphosphate, Pyrophosphate + Adenylyl selenate in the chloroplast. ATP:selenate adenylyltransferase (EC 2.7.7.4), encoded by APS3 [At4g14680] or APS4 [At5g43780] or APS1 [At3g22890] or APS2 [At1g19920]. Imported from aragem model, gpr from Uniprot

Carotenoid biosynthesis
- 7,9,7',9'-tetracis-Lycopene => Lycopene in the chloroplast. 7,9,7',9'-tetracis-lycopene cis-trans-isomerase (EC 5.2.1.13), encoded by CRTISO [At1g06820]. Imported from aragem model, gpr from Uniprot

MetaCyc:trans-lycopene biosynthesis II (oxygenic phototrophs and green sulfur bacteria)
- 7,9,7',9'-tetracis-Lycopene => Lycopene in the chloroplast. 7,9,7',9'-tetracis-lycopene cis-trans-isomerase (EC 5.2.1.13), encoded by CRTISO [At1g06820]. Imported from aragem model, gpr from Uniprot
- 9,15,9'-tricis-zeta-Carotene <=> 9,9'-dicis-zeta-Carotene in the chloroplast. 9,15,9'-tricis-zeta-carotene cis-trans-isomerase (EC 5.2.1.12), encoded by Z-ISO [At1g10830].

MetaCyc:nonaprenyl diphosphate biosynthesis I
- 3 H+, proton + 7 [PR0101] Isopentenyl_diphosphate + Geranyl_diphosphate => 7 Diphosphate, Pyrophosphate + all-trans-Nonaprenyl diphosphate in the chloroplast. geranyl-diphosphate:isopentenyl-diphosphate transtransferase (adding 7 isopentenyl units) (EC 2.5.1.84), encoded by Os05g0582300 or Os12g0271700. Imported from aragem model, gpr from Uniprot

MetaCyc:nonaprenyl diphosphate biosynthesis II
- 3 H+, proton + 5 [PR0101] Isopentenyl_diphosphate + Geranylgeranyl_diphosphate => 5 Diphosphate, Pyrophosphate + all-trans-Nonaprenyl diphosphate in the chloroplast. geranylgeranyl-diphosphate:isopentenyl-diphosphate transtransferase (adding 5 isopentenyl units; 2.5.1.85, encoded by SPS2 [AT1G17050] or SPS1 [AT1G78510].

MetaCyc:L-arginine degradation I (arginase pathway)
- H2O, water + L-Arginine <=> L-Ornithine + Urea in the chloroplast. L-arginine amidinohydrolase (EC 3.5.3.1), encoded by ARGAH2 [At4g08870]. Imported from aragem model, gpr from Uniprot
- alpha-Ketoglutarate, 2-Oxoglutarate + L-Ornithine + H+, proton <=> Glutamate + L-glutamic in the chloroplast. L-ornithine:2-oxo-acid aminotransferase (EC 2.6.1.13), encoded by GRMZM2G119583_T02.CDS or GRMZM2G119583_T01.CDS or GRMZM2G005973_T01.CDS. Evidence and GPR from Uniprot or BRENDA

MetaCyc:putrescine biosynthesis III
- H2O, water + L-Arginine <=> L-Ornithine + Urea in the chloroplast. L-arginine amidinohydrolase (EC 3.5.3.1), encoded by ARGAH2 [At4g08870]. Imported from aragem model, gpr from Uniprot

MetaCyc:salicylate biosynthesis I
- 2 H+, proton + Chorismate <=> Isochorismate in the chloroplast. chorismate hydroxymutase (EC 5.4.4.2), encoded by ICS2 [At1g18870] or EDS16 [At1g74710].

MetaCyc:salicylate biosynthesis II
- 2 H+, proton + Chorismate <=> Isochorismate in the chloroplast. chorismate hydroxymutase (EC 5.4.4.2), encoded by ICS2 [At1g18870] or EDS16 [At1g74710].

Salicylic acid biosynthesis
- 2 H+, proton + Chorismate <=> Isochorismate in the chloroplast. chorismate hydroxymutase (EC 5.4.4.2), encoded by ICS2 [At1g18870] or EDS16 [At1g74710].
- Isochorismate [chloroplast] => Isochorismate [cytosol]. Isochorismate transporter, precursor for SA production, no gene assigned.

MetaCyc:trehalose biosynthesis I
- UDP-Glucose + D-Glucose 6-phosphate => Uridine diphosphate + H+, proton + alpha,alpha'-Trehalose 6-phosphate in the chloroplast. UDP-glucose:D-glucose-6-phosphate 1-alpha-D-glucosyltransferase (EC 2.4.1.15), encoded by Potri.001G139500 or Potri.006G175500 or Potri.015G074000 or Potri.010G104500 or Potri.018G097700 or Potri.008G136500 or Potri.012G078500 or Potri.011G070900 or Potri.003G094500 or Potri.004G061500 or Potri.001G383600 or Potri.011G103900 or Potri.004G064600. Evidence and GPR from Uniprot or BRENDA
- H2O, water + alpha,alpha'-Trehalose 6-phosphate => Orthophosphate + 2 H+, proton + alpha,alpha-Trehalose in the chloroplast. trehalose-6-phosphate phosphohydrolase (EC 3.1.3.12), encoded by A0AAN7RLJ0. Imported from aragem model, gpr from Uniprot

MetaCyc:pyrimidine nucleobases salvage I
- Diphosphate, Pyrophosphate + Uridine 5-phosphate <=> Uracil + 5-Phosphoribosyl 1-pyrophosphate in the chloroplast. UMP:diphosphate phospho-alpha-D-ribosyltransferase (EC 2.4.2.9), encoded by UPP [At3g53900].

MetaCyc:putrescine biosynthesis I
- L-Arginine => CO2, carbon dioxide + Agmatine in the chloroplast. L-arginine carboxy-lyase (agmatine-forming) (EC 4.1.1.19), encoded by ADC2 [At4g34710] or ADC1 [At2g16500]. Imported from aragem model, gpr from Uniprot
- H2O, water + Agmatine => Urea + Putrescine in the chloroplast. agmatine amidinohydrolase (EC 3.5.3.11), encoded by ARGAH2 [At4g08870]. Imported from aragem model, gpr from Uniprot

MetaCyc:putrescine biosynthesis II
- L-Arginine => CO2, carbon dioxide + Agmatine in the chloroplast. L-arginine carboxy-lyase (agmatine-forming) (EC 4.1.1.19), encoded by ADC2 [At4g34710] or ADC1 [At2g16500]. Imported from aragem model, gpr from Uniprot

MetaCyc:homocysteine and cysteine interconversion
- Cysteine + O-Succinyl-L-homoserine <=> Cystathionine + Succinate in the chloroplast. O-succinyl-L-homoserine succinate-lyase (adding cysteine) (EC 2.5.1.48), no gene assigned. Imported from aragem model, gpr from Uniprot
- Serine + Homocysteine <=> H2O, water + Cystathionine in the chloroplast. L-serine hydro-lyase (adding homocysteine; L-cystathionine-forming) (EC 4.2.1.22), encoded by GRMZM2G569855_T02.CDS or GRMZM2G155323_T02.CDS or GRMZM2G082185_T01.CDS or GRMZM2G569855_T01.CDS or GRMZM2G155323_T01.CDS. Evidence and GPR from Uniprot or BRENDA

MetaCyc:acetyl-CoA biosynthesis from citrate
- Adenosine 5-triphosphate + Coenzyme A + Citrate => Adenosine 5-diphosphate + Orthophosphate + [FA0705] CoA 2:0 [Acetyl coenzyme A] + Oxaloacetate in the chloroplast. acetyl-CoA:oxaloacetate C-acetyltransferase [(pro-S)-carboxymethyl-forming, ADP-phosphorylating] (EC 2.3.3.8), no gene assigned. Imported from aragem model, gpr from Uniprot

MetaCyc:sulfite oxidation IV (sulfite oxidase)
- H2O, water + O2, oxygen + Sulfite => Hydrogen peroxide + Sulfate in the chloroplast. sulfite:oxygen oxidoreductase (EC 1.8.3.1), no gene assigned. Imported from aragem model, gpr from Uniprot

MetaCyc:1D-myo-inositol hexakisphosphate biosynthesis III (Spirodela polyrrhiza)
- D-Glucose 6-phosphate => 1D-myo-Inositol 3-phosphate in the chloroplast. 1D-myo-inositol-3-phosphate lyase (isomerizing) (EC 5.5.1.4), no gene assigned.
- Adenosine 5-triphosphate + H+, proton + myo-Inositol => Adenosine 5-diphosphate + 1D-myo-Inositol 3-phosphate in the chloroplast. ATP:1D-myo-inositol 3-phosphotransferase; (EC 2.7.1.64), encoded by unknown gene. Evidence and GPR from Uniprot or BRENDA

MetaCyc:pyrimidine deoxyribonucleosides salvage
- H2O, water + H+, proton + Deoxycytidine => Ammonia + Deoxyuridine in the chloroplast. deoxycytidine aminohydrolase (EC 3.5.4.5), encoded by Potri.006G150600 or Potri.018G066400. Evidence and GPR from Uniprot or BRENDA
- Adenosine 5-triphosphate + H+, proton + Deoxyuridine => Adenosine 5-diphosphate + dUMP in the chloroplast. ATP:deoxyuridine 5'-phosphotransferase (EC 2.7.1.145, 2.7.1.21), no gene assigned. Imported from aragem model, gpr from Uniprot

Benzoate degradation
- Nicotinamide adenine dinucleotide + Coenzyme A + Acetaldehyde <=> Nicotinamide adenine dinucleotide - reduced + [FA0705] CoA 2:0 [Acetyl coenzyme A] + H+, proton in the chloroplast. acetaldehyde:NAD+ oxidoreductase (CoA-acetylating) (EC 1.2.1.10), no gene assigned. Imported from aragem model, gpr from Uniprot

Degradation of aromatic compounds
- Nicotinamide adenine dinucleotide + Coenzyme A + Acetaldehyde <=> Nicotinamide adenine dinucleotide - reduced + [FA0705] CoA 2:0 [Acetyl coenzyme A] + H+, proton in the chloroplast. acetaldehyde:NAD+ oxidoreductase (CoA-acetylating) (EC 1.2.1.10), no gene assigned. Imported from aragem model, gpr from Uniprot

Dioxin degradation
- Nicotinamide adenine dinucleotide + Coenzyme A + Acetaldehyde <=> Nicotinamide adenine dinucleotide - reduced + [FA0705] CoA 2:0 [Acetyl coenzyme A] + H+, proton in the chloroplast. acetaldehyde:NAD+ oxidoreductase (CoA-acetylating) (EC 1.2.1.10), no gene assigned. Imported from aragem model, gpr from Uniprot

Xylene degradation
- Nicotinamide adenine dinucleotide + Coenzyme A + Acetaldehyde <=> Nicotinamide adenine dinucleotide - reduced + [FA0705] CoA 2:0 [Acetyl coenzyme A] + H+, proton in the chloroplast. acetaldehyde:NAD+ oxidoreductase (CoA-acetylating) (EC 1.2.1.10), no gene assigned. Imported from aragem model, gpr from Uniprot

Ascorbate and aldarate metabolism
- 2 Glutathione + Dehydroascorbate => Ascorbate + Glutathione disulfide in the chloroplast. glutathione:dehydroascorbate oxidoreductase (EC 1.8.5.1), encoded by DHAR3 [At5g16710]. Imported from aragem model, gpr from Uniprot
- O2, oxygen + 2 Ascorbate => 2 H2O, water + 2 Dehydroascorbate in the chloroplast. L-ascorbate:oxygen oxidoreductase (EC 1.10.3.3), no gene assigned. Imported from aragem model, gpr from Uniprot

MetaCyc:L-glutamate degradation I
- H2O, water + Nicotinamide adenine dinucleotide + Glutamate <=> Nicotinamide adenine dinucleotide - reduced + Ammonia + alpha-Ketoglutarate, 2-Oxoglutarate + H+, proton in the chloroplast. L-glutamate:NAD+ oxidoreductase (deaminating) (EC 1.4.1.14, 1.4.1.2, 1.4.1.3), encoded by GLT1 [At5g53460]. Imported from aragem model, gpr from Uniprot

MetaCyc:phytochromobilin biosynthesis
- 3 O2, oxygen + 8 H+, proton + 6 Reduced ferredoxin + Heme => 3 H2O, water + 6 Oxidized ferredoxin + Fe2+ + CO + Biliverdin in the chloroplast. protoheme,reduced ferredoxin:oxygen oxidoreductase (alpha-methene-oxidizing, hydroxylating) (EC 1.14.15.20), encoded by A0ABD1G529 or A0ABD1G539 or A0ABD1G567. Imported from aragem model, gpr from Uniprot
- 4 H+, proton + 2 Reduced ferredoxin + Biliverdin => 2 Oxidized ferredoxin + (3Z)-Phytochromobilin in the chloroplast. (3Z)-phytochromobilin:ferredoxin oxidoreductase (EC 1.3.7.4), encoded by HY2 [At3g09150]. Evidence and GPR from Uniprot or BRENDA

Tryptophan metabolism
- [FA0705] CoA 2:0 [Acetyl coenzyme A] + Serotonin => Coenzyme A + N-Acetylserotonin in the chloroplast. acetyl-CoA:aralkylamine N-acetyltransferase (EC 2.3.1.87), encoded by NSI [At1g32070] or AT1G26220 [At1g26220]. Imported from aragem model, gpr from Uniprot

MetaCyc:monoterpene biosynthesis
- Geranyl_diphosphate => Diphosphate, Pyrophosphate + (S)-Limonene in the chloroplast. geranyl-diphosphate diphosphate-lyase [cyclizing; (4S)-limonene-forming] (EC 4.2.3.16), encoded by A0A1D6LTV0. Imported from aragem model, gpr from Uniprot

Monoterpenoid biosynthesis
- Geranyl_diphosphate => Diphosphate, Pyrophosphate + (S)-Limonene in the chloroplast. geranyl-diphosphate diphosphate-lyase [cyclizing; (4S)-limonene-forming] (EC 4.2.3.16), encoded by A0A1D6LTV0. Imported from aragem model, gpr from Uniprot
- H2O, water + Geranyl_diphosphate => Diphosphate, Pyrophosphate + (+)-Linalool in the chloroplast. geranyl-diphosphate diphosphate-lyase [(3S)-linalool-forming] (EC 4.2.3.25), encoded by TPS14 [At1g61680]. Evidence and GPR from Uniprot or BRENDA

MetaCyc:ent-kaurene biosynthesis I
- ent-Copalyl diphosphate => Diphosphate, Pyrophosphate + 3 H+, proton + ent-Kaurene in the chloroplast. ent-copalyl-diphosphate diphosphate-lyase (EC 4.2.3.19), encoded by GA2 [At1g79460]. Imported from aragem model, gpr from Uniprot
- 3 H+, proton + Geranylgeranyl_diphosphate => ent-Copalyl diphosphate in the chloroplast. ent-copalyl-diphosphate lyase (EC 5.5.1.13), encoded by GA1 [At4g02780]. Imported from aragem model, gpr from Uniprot

MetaCyc:D-serine degradation
- Dehydroalanine => 2-Iminopropanoate in the chloroplast. R11100 (EC 4.1.99.1, 4.1.99.2, 4.3.1.17, 4.3.3.8), encoded by P25306. Evidence and GPR from Uniprot or BRENDA
- H2O, water + 2-Iminopropanoate => Ammonia + Pyruvate in the chloroplast. 2-iminopropanoate aminohydrolase (EC 3.5.99.10, 4.1.99.1, 4.1.99.2, 4.3.1.17), encoded by P25306. Evidence and GPR from Uniprot or BRENDA

MetaCyc:NADH repair (eukaryotes)
- Adenosine 5-triphosphate + (6S)-6beta-Hydroxy-1,4,5,6-tetrahydronicotinamide-adenine dinucleotide => Nicotinamide adenine dinucleotide - reduced + Adenosine 5-diphosphate + Orthophosphate + 3 H+, proton in the chloroplast. (6S)-6beta-hydroxy-1,4,5,6-tetrahydronicotinamide-adenine dinucleotide hydro-lyase (ATP-hydrolysing, NADH-forming) (EC 4.2.1.93), encoded by AT5G19150 [At5g19150]. Evidence and GPR from Uniprot or BRENDA

MetaCyc:NADPH repair (eukaryotes)
- Adenosine 5-triphosphate + (6S)-6beta-Hydroxy-1,4,5,6-tetrahydronicotinamide-adenine dinucleotide phosphate => Nicotinamide adenine dinucleotide phosphate - reduced + Adenosine 5-diphosphate + Orthophosphate + H+, proton in the chloroplast. (6S)-6beta-hydroxy-1,4,5,6-tetrahydronicotinamide-adenine-dinucleotide-phosphate hydro-lyase (ATP-hydrolysing; NADPH-forming) (EC 4.2.1.93), encoded by AT5G19150 [At5g19150]. Evidence and GPR from Uniprot or BRENDA

MetaCyc:L-methionine degradation I (to L-homocysteine)
- H2O, water + Adenosine 5-triphosphate + L-Methionine => Orthophosphate + Diphosphate, Pyrophosphate + S-Adenosylmethionine in the chloroplast. ATP:L-methionine S-adenosyltransferase (EC 2.5.1.6), encoded by GRMZM2G120302_T02.CDS or GRMZM2G120302_T01.CDS. Evidence and GPR from Uniprot or BRENDA
- H2O, water + Adenosylhomocysteine => Homocysteine + Adenosine in the chloroplast. S-adenosyl-L-homocysteine hydrolase (EC 3.13.2.1), encoded by Potri.001G320500 or Potri.017G059400. Evidence and GPR from Uniprot or BRENDA

MetaCyc:S-adenosyl-L-methionine biosynthesis
- H2O, water + Adenosine 5-triphosphate + L-Methionine => Orthophosphate + Diphosphate, Pyrophosphate + S-Adenosylmethionine in the chloroplast. ATP:L-methionine S-adenosyltransferase (EC 2.5.1.6), encoded by GRMZM2G120302_T02.CDS or GRMZM2G120302_T01.CDS. Evidence and GPR from Uniprot or BRENDA

MetaCyc:ethene biosynthesis I (plants)
- H2O, water + Adenosine 5-triphosphate + L-Methionine => Orthophosphate + Diphosphate, Pyrophosphate + S-Adenosylmethionine in the chloroplast. ATP:L-methionine S-adenosyltransferase (EC 2.5.1.6), encoded by GRMZM2G120302_T02.CDS or GRMZM2G120302_T01.CDS. Evidence and GPR from Uniprot or BRENDA

MetaCyc:adenine and adenosine salvage VI
- Adenosine 5-triphosphate + Adenosine => Adenosine 5-diphosphate + Adenosine 5-monophosphate + H+, proton in the chloroplast. ATP:adenosine 5'-phosphotransferase (EC 2.7.1.20), encoded by GRMZM2G144245_T01.CDS or GRMZM2G051842_T01.CDS or GRMZM2G171400_T01.CDS or GRMZM2G473104_T01.CDS or GRMZM2G072091_T01.CDS or GRMZM2G121128_T01.CDS or GRMZM2G051842_T02.CDS. Evidence and GPR from Uniprot or BRENDA

MetaCyc:UTP and CTP dephosphorylation I
- H2O, water + Cytidine 5-monophosphate => Orthophosphate + Cytidine in the chloroplast. cytidine-5'-monophosphate phosphohydrolase (EC 3.1.3.5, 3.1.3.91), encoded by GRMZM2G044819_T01.CDS or GRMZM2G044819_T02.CDS or GRMZM2G044819_T03.CDS. Evidence and GPR from Uniprot or BRENDA
- H2O, water + Uridine 5-phosphate => Orthophosphate + Uridine in the chloroplast. uridine 5'-monophosphate phosphohydrolase (EC 3.1.3.5), encoded by GRMZM2G044819_T01.CDS or GRMZM2G044819_T02.CDS or GRMZM2G044819_T03.CDS. Evidence and GPR from Uniprot or BRENDA

MetaCyc:L-ornithine biosynthesis II
- alpha-Ketoglutarate, 2-Oxoglutarate + L-Ornithine + H+, proton <=> Glutamate + L-glutamic in the chloroplast. L-ornithine:2-oxo-acid aminotransferase (EC 2.6.1.13), encoded by GRMZM2G119583_T02.CDS or GRMZM2G119583_T01.CDS or GRMZM2G005973_T01.CDS. Evidence and GPR from Uniprot or BRENDA

MetaCyc:adenosine nucleotides degradation I
- H2O, water + Adenosine 5-monophosphate + H+, proton => Ammonia + Inosine 5-Monophosphate in the chloroplast. AMP aminohydrolase (EC 3.5.4.17, 3.5.4.6), encoded by Potri.006G102000 or Potri.016G119300 or Potri.010G034800. Evidence and GPR from Uniprot or BRENDA
- H2O, water + Nicotinamide adenine dinucleotide + H+, proton + Inosine 5-Monophosphate <=> Nicotinamide adenine dinucleotide - reduced + Xanthosine 5'-phosphate in the chloroplast. IMP:NAD+ oxidoreductase (EC 1.1.1.205), encoded by GRMZM2G035042_T01.CDS. Evidence and GPR from Uniprot or BRENDA

MetaCyc:guanosine nucleotides degradation I
- H2O, water + GMP => Orthophosphate + 2 H+, proton + Guanosine in the chloroplast. guanosine 5'-monophosphate phosphohydrolase (EC 3.1.3.5), encoded by GRMZM2G044819_T01.CDS or GRMZM2G044819_T02.CDS or GRMZM2G044819_T03.CDS. Evidence and GPR from Uniprot or BRENDA

MetaCyc:guanosine nucleotides degradation II
- H2O, water + GMP => Orthophosphate + 2 H+, proton + Guanosine in the chloroplast. guanosine 5'-monophosphate phosphohydrolase (EC 3.1.3.5), encoded by GRMZM2G044819_T01.CDS or GRMZM2G044819_T02.CDS or GRMZM2G044819_T03.CDS. Evidence and GPR from Uniprot or BRENDA

MetaCyc:hexaprenyl diphosphate biosynthesis
- 3 H+, proton + 3 [PR0101] Isopentenyl_diphosphate + [PR010301] trans_trans-Farnesyl_diphosphate => 3 Diphosphate, Pyrophosphate + all-trans-Hexaprenyl diphosphate in the chloroplast. (2E,6E)-farnesyl-diphosphate:isopentenyl-diphosphate farnesyltranstransferase (adding 3 isopentenyl units) (EC 2.5.1.83), encoded by GRMZM2G112728_T05.CDS or GRMZM2G163809_T05.CDS or GRMZM2G112728_T03.CDS or GRMZM2G115077_T01.CDS or GRMZM2G112728_T01.CDS or GRMZM2G163809_T03.CDS or GRMZM2G163809_T06.CDS or GRMZM2G112728_T06.CDS or GRMZM2G112728_T04.CDS or GRMZM2G163809_T04.CDS or GRMZM2G112728_T02.CDS or GRMZM2G163809_T01.CDS or GRMZM2G163809_T02.CDS. Evidence and GPR from Uniprot or BRENDA

MetaCyc:heptaprenyl diphosphate biosynthesis
- 3 H+, proton + 4 [PR0101] Isopentenyl_diphosphate + [PR010301] trans_trans-Farnesyl_diphosphate => 4 Diphosphate, Pyrophosphate + all-trans-Heptaprenyl diphosphate in the chloroplast. (2E,6E)-farnesyl-diphosphate:isopentenyl-diphosphate farnesyltranstransferase (adding 4 isopentenyl units) (EC 2.5.1.30), encoded by GRMZM2G112728_T05.CDS or GRMZM2G163809_T05.CDS or GRMZM2G112728_T03.CDS or GRMZM2G115077_T01.CDS or GRMZM2G112728_T01.CDS or GRMZM2G163809_T03.CDS or GRMZM2G163809_T06.CDS or GRMZM2G112728_T06.CDS or GRMZM2G112728_T04.CDS or GRMZM2G163809_T04.CDS or GRMZM2G112728_T02.CDS or GRMZM2G163809_T01.CDS or GRMZM2G163809_T02.CDS. Evidence and GPR from Uniprot or BRENDA

MetaCyc:plastoquinol-9 biosynthesis I
- O2, oxygen + 3-(4-Hydroxyphenyl)pyruvate => CO2, carbon dioxide + Homogentisate in the chloroplast. 4-hydroxyphenylpyruvate:oxygen oxidoreductase (hydroxylating,decarboxylating); 1.13.11.27, encoded by PDS1 [AT1G06570].

MetaCyc:octaprenyl diphosphate biosynthesis
- 3 H+, proton + 5 [PR0101] Isopentenyl_diphosphate + [PR010301] trans_trans-Farnesyl_diphosphate => 5 Diphosphate, Pyrophosphate + all-trans-Octaprenyl diphosphate in the chloroplast. (2E,6E)-farnesyl-diphosphate:isopentenyl-diphosphate farnesyltranstransferase (adding 5 isopentenyl units) (EC 2.5.1.90), encoded by GRMZM2G112728_T05.CDS or GRMZM2G163809_T05.CDS or GRMZM2G112728_T03.CDS or GRMZM2G115077_T01.CDS or GRMZM2G112728_T01.CDS or GRMZM2G163809_T03.CDS or GRMZM2G163809_T06.CDS or GRMZM2G112728_T06.CDS or GRMZM2G112728_T04.CDS or GRMZM2G163809_T04.CDS or GRMZM2G112728_T02.CDS or GRMZM2G163809_T01.CDS or GRMZM2G163809_T02.CDS. Evidence and GPR from Uniprot or BRENDA

MetaCyc:pyrimidine deoxyribonucleotides dephosphorylation
- H2O, water + H+, proton + dUTP => Diphosphate, Pyrophosphate + dUMP in the chloroplast. dUTP nucleotidohydrolase (EC 3.6.1.23), encoded by unknown gene. Evidence and GPR from Uniprot or BRENDA

MetaCyc:pyrimidine ribonucleosides salvage II
- H2O, water + H+, proton + Cytidine => Ammonia + Uridine in the chloroplast. cytidine aminohydrolase (EC 3.5.4.5), encoded by Potri.006G150600 or Potri.018G066400. Evidence and GPR from Uniprot or BRENDA

MetaCyc:urea degradation II
- H2O, water + 2 H+, proton + Urea => CO2, carbon dioxide + 2 Ammonia in the chloroplast. urea amidohydrolase (EC 3.5.1.5), encoded by Potri.008G177900. Evidence and GPR from Uniprot or BRENDA

MetaCyc:pseudouridine degradation
- Adenosine 5-triphosphate + H+, proton + Pseudouridine => Adenosine 5-diphosphate + Pseudouridine 5'-phosphate in the chloroplast. ATP:pseudouridine 5'-phosphotransferase (EC 2.7.1.83), encoded by Potri.004G151600 or Potri.004G152100. Evidence and GPR from Uniprot or BRENDA
- 2 H+, proton + Uracil + D-Ribose 5-phosphate <=> H2O, water + Pseudouridine 5'-phosphate in the chloroplast. uracil hydro-lyase (adding D-ribose 5-phosphate;pseudouridine-5'-phosphate-forming) (EC 4.2.1.70), encoded by Potri.013G154200 or Potri.009G048600 or Potri.002G014366 or Potri.005G199300 or Potri.002G014432 or Potri.005G247000 or Potri.001G254001. Evidence and GPR from Uniprot or BRENDA

MetaCyc:GDP-L-fucose biosynthesis I (from GDP-D-mannose)
- GDP-mannose => H2O, water + GDP-4-dehydro-6-deoxy-D-mannose in the chloroplast. GDP-alpha-D-mannose 4,6-hydro-lyase (GDP-4-dehydro-alpha-D-rhamnose-forming); (EC 4.2.1.47), encoded by Potri.005G116200 or Potri.007G013900 or GMD1 [At5g66280]. Evidence and GPR from Uniprot or BRENDA

MetaCyc:L-asparagine degradation I
- H2O, water + L-Asparagine => Ammonia + Aspartate in the chloroplast. L-asparagine amidohydrolase (EC 3.5.1.1, 3.5.1.38, 3.5.5.4), encoded by Potri.004G199600 or Potri.006G207700 or Potri.009G161001 or Potri.016G074200 or Potri.002G122900 or Potri.014G080600 or Potri.012G063400 or Potri.014G022900. Evidence and GPR from Uniprot or BRENDA

MetaCyc:guanine and guanosine salvage III
- Adenosine 5-triphosphate + H+, proton + Guanosine => Adenosine 5-diphosphate + GMP in the chloroplast. ATP:guanosine 5'-phosphotransferase (EC 2.7.1.73), no gene assigned. Evidence and GPR from Uniprot or BRENDA

MetaCyc:4-aminobutanoate degradation I
- H2O, water + Nicotinamide adenine dinucleotide + Succinate semialdehyde => Nicotinamide adenine dinucleotide - reduced + H+, proton + Succinate in the chloroplast. succinate-semialdehyde:NAD+ oxidoreductase (EC 1.2.1.16, 1.2.1.24), encoded by Potri.016G102000 or Potri.010G174000 or Potri.008G081900. Evidence and GPR from Uniprot or BRENDA
- alpha-Ketoglutarate, 2-Oxoglutarate + H+, proton + 4-Aminobutanoate <=> Glutamate + Succinate semialdehyde in the chloroplast. 4-aminobutanoate:2-oxoglutarate aminotransferase (EC 2.6.1.19), encoded by Potri.016G018500 or Potri.006G020900. Evidence and GPR from Uniprot or BRENDA

MetaCyc:4-aminobutanoate degradation IV
- H2O, water + Nicotinamide adenine dinucleotide + Succinate semialdehyde => Nicotinamide adenine dinucleotide - reduced + H+, proton + Succinate in the chloroplast. succinate-semialdehyde:NAD+ oxidoreductase (EC 1.2.1.16, 1.2.1.24), encoded by Potri.016G102000 or Potri.010G174000 or Potri.008G081900. Evidence and GPR from Uniprot or BRENDA

Tyrosine metabolism
- H2O, water + Nicotinamide adenine dinucleotide + Succinate semialdehyde => Nicotinamide adenine dinucleotide - reduced + H+, proton + Succinate in the chloroplast. succinate-semialdehyde:NAD+ oxidoreductase (EC 1.2.1.16, 1.2.1.24), encoded by Potri.016G102000 or Potri.010G174000 or Potri.008G081900. Evidence and GPR from Uniprot or BRENDA

MetaCyc:cyanide degradation
- Cysteine + Hydrogen cyanide <=> H+, proton + Hydrosulfide + 3-Cyano-L-alanine in the chloroplast. L-cysteine hydrogen-sulfide-lyase (adding HCN) (EC 4.4.1.9), encoded by Potri.002G160800 or Potri.014G086300. Evidence and GPR from Uniprot or BRENDA

MetaCyc:cyanide detoxification I
- Cysteine + Hydrogen cyanide <=> H+, proton + Hydrosulfide + 3-Cyano-L-alanine in the chloroplast. L-cysteine hydrogen-sulfide-lyase (adding HCN) (EC 4.4.1.9), encoded by Potri.002G160800 or Potri.014G086300. Evidence and GPR from Uniprot or BRENDA
- H2O, water + 3-Cyano-L-alanine => L-Asparagine in the chloroplast. L-asparagine hydro-lyase (3-cyanoalanine-forming) (EC 3.5.5.4, 4.2.1.65), encoded by Potri.004G199600 or Potri.006G207700 or Potri.009G161001 or Potri.016G074200. Evidence and GPR from Uniprot or BRENDA

MetaCyc:D-mannose degradation I
- 2 H+, proton + D-Mannose 6-phosphate <=> D-Fructose 6-phosphate in the chloroplast. D-mannose-6-phosphate aldose-ketose-isomerase (EC 5.3.1.8), encoded by Potri.004G099100 or Potri.017G115500. Evidence and GPR from Uniprot or BRENDA

MetaCyc:mannitol biosynthesis
- 2 H+, proton + D-Mannose 6-phosphate <=> D-Fructose 6-phosphate in the chloroplast. D-mannose-6-phosphate aldose-ketose-isomerase (EC 5.3.1.8), encoded by Potri.004G099100 or Potri.017G115500. Evidence and GPR from Uniprot or BRENDA

MetaCyc:mannitol degradation II
- 2 H+, proton + D-Mannose 6-phosphate <=> D-Fructose 6-phosphate in the chloroplast. D-mannose-6-phosphate aldose-ketose-isomerase (EC 5.3.1.8), encoded by Potri.004G099100 or Potri.017G115500. Evidence and GPR from Uniprot or BRENDA

MetaCyc:glycerol degradation I
- Adenosine 5-triphosphate + Glycerol <=> Adenosine 5-diphosphate + H+, proton + sn-Glycerol 3-phosphate in the chloroplast. ATP:glycerol 3-phosphotransferase (EC 2.7.1.30), encoded by Potri.009G122300 or Potri.003G030900. Evidence and GPR from Uniprot or BRENDA

MetaCyc:L-serine biosynthesis II
- Pyruvate + Serine + H+, proton <=> L-Alanine + Hydroxypyruvate in the chloroplast. L-serine:pyruvate aminotransferase (EC 2.6.1.51), encoded by Potri.001G253300 or Potri.009G047700. Evidence and GPR from Uniprot or BRENDA

MetaCyc:glycine biosynthesis
- L-Threonine <=> Glycine + Acetaldehyde in the chloroplast. L-threonine acetaldehyde-lyase (glycine-forming) (EC 4.1.2.48, 4.1.2.5), encoded by Potri.013G046400 or Potri.019G018500. Evidence and GPR from Uniprot or BRENDA